One subsystem of 523796.83 (emmamglass/PATHGENN), a genome-scale metabolic model of Staphylococcus aureus subsp. aureus ST398: 4 reactions and 5 genes.
The model file names no subsystems; reactions are grouped by the subsystem or pathway that their identifiers have in BiGG, VMH, KEGG or MetaCyc, so a group may be only a fragment of its pathway.
Gene identifiers with a prefix, such as vei:Veis_0353, appear to be sequence matches in KEGG and can belong to other species.

reaction | equation | compartment | EC | gene rule | PMID
Acylamide aminohydrolase | Benzamide + H2O => NH3 + Benzoate | cytosol | 3.5.1.4 | vei:Veis_0353 or lagg:B0E33_10030 | -
Benzoyl phosphate phosphohydrolase | Benzoyl phosphate + H2O => Phosphate + H+ + Benzoate | cytosol | 3.6.1.7 | sug:SAPIG1406 | -
4-Nitrophenylphosphatase | 4-Nitrophenyl phosphate + H2O <=> PNP + Phosphate | cytosol | 3.1.3.1, 3.1.3.2, 3.1.3.41 | sar:SAR0891 | -
rxn07541 | o-Nitrobenzoate + 2 NADPH + 2 H+ <=> o-Hydroxylaminobenzoate + H2O + 2 NADP | cytosol | 1.7.1.- | ag:BAF56676 | -

Subsystem: Aminobenzoate degradation